One subsystem of Path2Models BMID000000140579, a genome-scale metabolic model of Acidiphilium multivorum (strain DSM 11245 / JCM 8867 / AIU301): 22 reactions and 33 genes.
The model assigns no subsystems; reactions are grouped by the KEGG pathway of their KEGG reaction, so a group may be only a fragment of its pathway. Arrows are two-way because the pipeline did not curate directions.

1. pyruvate:pyruvate acetaldehydetransferase (decarboxylating), EC 2.2.1.6, 4.1.3.18
   H(+) + 2 pyruvate ⇌ CO(2) + 2-acetyllactate  (intracellular)
   Genes: ACMV_31710 or ACMV_31720 or ACMV_31990 or MetaCyc_GI8V_3225_MONOMER or MetaCyc_GI8V_3226_MONOMER

2. 2,3-Dihydroxy-3-methylbutanoate:NADP+ oxidoreductase (isomerizing), EC 1.1.1.86
   H(+) + 2-acetyllactate + NADPH ⇌ NADP(+) + 2,3-dihydroxy-3-methylbutanoate  (intracellular)
   Genes: ACMV_28840 or MetaCyc_GI8V_2934_MONOMER

3. 2,3-Dihydroxy-3-methylbutanoate hydro-lyase, EC 4.2.1.9
   2,3-dihydroxy-3-methylbutanoate ⇌ H2O + 3-methyl-2-oxobutanoate  (intracellular)
   Genes: ACMV_01110 or ACMV_08450 or ACMV_24550 or ACMV_27860 or MetaCyc_GI8V_855_MONOMER

4. L-Valine:2-oxoglutarate aminotransferase, EC 2.6.1.42, 2.6.1.6
   3-methyl-2-oxobutanoate + L-glutamate ⇌ L-valine zwitterion + 2-oxoglutarate  (intracellular)
   Genes: ACMV_10630 or MetaCyc_GI8V_1078_MONOMER

5. 5,10-Methylenetetrahydrofolate:3-methyl-2-oxobutanoate hydroxymethyltransferase, EC 2.1.2.11
   (6R)-5,10-methylenetetrahydrofolate + H2O + 3-methyl-2-oxobutanoate ⇌ (6S)-5,6,7,8-tetrahydrofolate + 2-dehydropantoate  (intracellular)
   Genes: ACMV_12040 or MetaCyc_GI8V_1223_MONOMER

6. (R)-Pantoate:NADP+ 2-oxidoreductase, EC 1.1.1.169
   H(+) + NADPH + 2-dehydropantoate ⇌ NADP(+) + (R)-pantoate  (intracellular)
   Genes: ACMV_02160 or ACMV_27780 or MetaCyc_GI8V_220_MONOMER or MetaCyc_GI8V_2827_MONOMER

7. 5,6-Dihydrouracil:NADP+ oxidoreductase, EC 1.3.1.1, 1.3.1.2
   H(+) + uracil + NADPH ⇌ NADP(+) + 5,6-dihydrouracil  (intracellular)

8. 5,6-Dihydrouracil amidohydrolase, EC 3.5.2.2
   H2O + 5,6-dihydrouracil ⇌ H(+) + N-carbamoyl-beta-alaninate  (intracellular)
   Genes: MetaCyc_GI8V_298_MONOMER

9. N-Carbamoyl-beta-alanine amidohydrolase, EC 3.5.1.6
   2 H(+) + H2O + N-carbamoyl-beta-alaninate ⇌ CO(2) + beta-alanine zwitterion + NH4(+)  (intracellular)

10. (R)-Pantoate:beta-alanine ligase (AMP-forming), EC 6.3.2.1
   H(+) + diphosphate(3-) + AMP + (R)-pantothenate ⇌ beta-alanine zwitterion + ATP + (R)-pantoate  (intracellular)
   Genes: ACMV_06290 or MetaCyc_GI8V_638_MONOMER

11. Pantothenate amidohydrolase, EC 3.5.1.22
   H2O + (R)-pantothenate ⇌ beta-alanine zwitterion + (R)-pantoate  (intracellular)
   Genes: ACMV_06290

12. N-[(R)-4'-Phosphopantothenoyl]-L-cysteine carboxy-lyase, EC 4.1.1.36
   H(+) + N-[(R)-4-phosphonatopantothenoyl]-L-cysteinate ⇌ CO(2) + D-pantetheine 4'-phosphate  (intracellular)
   Genes: ACMV_17710 or MetaCyc_GI8V_1800_MONOMER

13. ATP:pantothenate 4'-phosphotransferase, EC 2.7.1.33, 2.7.1.34
   H(+) + D-pantetheine 4'-phosphate + ADP ⇌ pantetheine + ATP  (intracellular)
   Genes: ACMV_09510

14. ATP:pantetheine-4'-phosphate adenylyltransferase, EC 2.7.7.3
   H(+) + ATP + D-pantetheine 4'-phosphate ⇌ diphosphate(3-) + 3'-dephospho-CoA(2-)  (intracellular)
   Genes: ACMV_07280 or MetaCyc_GI8V_737_MONOMER

15. ATP:dephospho-CoA 3'-phosphotransferase, EC 2.7.1.24
   H(+) + CoA + ADP ⇌ ATP + 3'-dephospho-CoA(2-)  (intracellular)
   Genes: ACMV_30900 or MetaCyc_GI8V_3142_MONOMER

16. Dephospho-CoA nucleotidohydrolase, EC 3.6.1.9
   H2O + 3'-dephospho-CoA(2-) ⇌ 2 H(+) + AMP + D-pantetheine 4'-phosphate  (intracellular)
   Genes: ACMV_07280

17. [Acyl-carrier-protein] 4'-pantetheine-phosphohydrolase, EC 3.1.4.14
   H2O + holo-[acyl-carrier protein] ⇌ apo-[acyl-carrier protein] + D-pantetheine 4'-phosphate  (intracellular)

18. CoA:apo-[acyl-carrier-protein] pantetheinephosphotransferase, EC 2.7.8.-, 2.7.8.7
   CoA + apo-[acyl-carrier protein] ⇌ adenosine 3',5'-bisphosphate + holo-[acyl-carrier protein]  (intracellular)
   Genes: ACMV_06060 or MetaCyc_GI8V_615_MONOMER

19. (R)-4'-Phosphopantothenate:L-cysteine ligase, EC 6.3.2.5
   H(+) + diphosphate(3-) + AMP + N-[(R)-4-phosphonatopantothenoyl]-L-cysteinate ⇌ ATP + (R)-4'-phosphopantothenate + L-cysteine zwitterion  (intracellular)
   Genes: ACMV_17710

20. (R)-4'-Phosphopantothenate:L-cysteine ligase, EC 6.3.2.5
   (R)-4'-phosphopantothenate + L-cysteine zwitterion + CTP(3-) ⇌ H(+) + diphosphate(3-) + CMP + N-[(R)-4-phosphonatopantothenoyl]-L-cysteinate  (intracellular)
   Genes: ACMV_17710 or MetaCyc_GI8V_1800_MONOMER

21. ATP:pantothenate 4'-phosphotransferase, EC 2.7.1.33
   H(+) + N-[(R)-4-phosphonatopantothenoyl]-L-cysteinate + ADP ⇌ ATP + N-[(R)-pantothenoyl]-L-cysteinate  (intracellular)
   Genes: ACMV_09510

22. ATP:pantothenate 4'-phosphotransferase, EC 2.7.1.33
   H(+) + (R)-4'-phosphopantothenate + ADP ⇌ ATP + (R)-pantothenate  (intracellular)
   Genes: ACMV_09510 or MetaCyc_GI8V_963_MONOMER

Subsystem: Pantothenate and CoA biosynthesis